One subsystem of SRR9222209.asm1 (Gibbons-Lab/2021_microbiome_course_data), a genome-scale metabolic model of an organism or community that the file does not name: 7 reactions and 12 genes.
The model file names no subsystems; reactions are grouped by the subsystem or pathway that their identifiers have in BiGG, VMH, KEGG or MetaCyc, so a group may be only a fragment of its pathway.

reaction | equation | compartment | EC | gene rule | PMID
Alanine racemase | L-Alanine ⇌ D-Alanine | cytosol | 5.1.1.1 | k141_16_12 or k141_24_2 or k141_43_14 or k141_85_2 | -
L-alanine transaminase | 2-Oxoglutarate + L-Alanine ⇌ L-Glutamate + Pyruvate | cytosol | 2.6.1.2 | k141_119_19 or k141_131_90 or k141_87_26 | -
Aspartate transaminase | 2-Oxoglutarate + L-Aspartate ⇌ L-Glutamate + Oxaloacetate | cytosol | 2.6.1.1 | k141_119_19 or k141_83_61 | -
L-asparaginase | L-Asparagine + H2O → L-Aspartate + Ammonium | periplasm | 3.5.1.1, 3.5.1.38, 3.5.5.4 | k141_28_12 | -
L-asparaginase | L-Asparagine + H2O → L-Aspartate + Ammonium | cytosol | 3.5.1.1, 3.5.1.38, 3.5.5.4 | k141_132_10 or k141_16_13 or k141_28_12 | -
Asparagine synthase (glutamine-hydrolysing) | L-Aspartate + ATP + L-Glutamine + H2O → AMP + L-Asparagine + L-Glutamate + H+ + Diphosphate | cytosol | 6.3.5.4 | k141_132_10 or k141_16_13 | -
Asparagine synthetase | L-Aspartate + ATP + Ammonium → AMP + L-Asparagine + H+ + Diphosphate | cytosol | 6.3.1.1, 6.3.5.4 | k141_87_52 | -

Subsystem: Alanine and Aspartate Metabolism